A KEGG organism pathway
Organism: Streptococcus agalactiae NGBS572 (Prokaryotes > Bacteria > Bacilli > Streptococcus)
The steps and any description are KEGG's general ones. This genome's genes are matched to them by orthology.

[Reaction sequence 1]
Step 1: D-Glucose 1-phosphate => dTDP-glucose. dTTP + D-Glucose 1-phosphate <=> Diphosphate + dTDP-glucose (R02328, EC 2.7.7.24). Catalysed by glucose-1-phosphate thymidylyltransferase: EN73_06180.
Step 2: dTDP-glucose => dTDP-4-oxo-6-deoxy-D-glucose. dTDP-glucose <=> dTDP-4-oxo-6-deoxy-D-glucose + H2O (R06513, EC 4.2.1.46). Catalysed by dTDP-glucose 4,6-dehydratase: EN73_06170.
Step 3: dTDP-4-oxo-6-deoxy-D-glucose <=> dTDP-4-dehydro-beta-L-rhamnose (R06514, EC 5.1.3.13). Catalysed by dTDP-4-dehydrorhamnose 3,5-epimerase: EN73_06175.
Step 4: dTDP-4-dehydro-beta-L-rhamnose => dTDP-L-rhamnose. dTDP-L-rhamnose + NADP+ <=> dTDP-4-dehydro-beta-L-rhamnose + NADPH + H+ (R02777, EC 1.1.1.133). Catalysed by dTDP-4-dehydrorhamnose reductase: EN73_07090.

[Reaction sequence 2]
Step 1: UDP-N-acetyl-alpha-D-glucosamine => N-Acetyl-D-mannosamine. UDP-N-acetyl-alpha-D-glucosamine + H2O <=> N-Acetyl-D-mannosamine + UDP (R00414, EC 3.2.1.183). Catalysed by UDP-N-acetylglucosamine 2-epimerase (hydrolysing): EN73_05985.
Step 2: N-Acetyl-D-mannosamine => N-Acetylneuraminate. N-Acetylneuraminate + Orthophosphate <=> N-Acetyl-D-mannosamine + Phosphoenolpyruvate + H2O (R01804, EC 2.5.1.56). Catalysed by N-acetylneuraminate synthase: EN73_05990.
Step 3: N-Acetylneuraminate <=> CMP-N-acetylneuraminate. CTP + N-Acetylneuraminate <=> Diphosphate + CMP-N-acetylneuraminate (R01117, EC 2.7.7.43). Catalysed by N-acylneuraminate cytidylyltransferase: EN73_05975.

[Further reactions]
N-Acetyl-D-mannosamine 6-phosphate <=> N-Acetylneuraminate 9-phosphate. N-Acetylneuraminate 9-phosphate + Orthophosphate <=> N-Acetyl-D-mannosamine 6-phosphate + Phosphoenolpyruvate + H2O (R04435, EC 2.5.1.56). Catalysed by N-acetylneuraminate synthase: EN73_05990.
N-Glycoloyl-neuraminate <=> CMP-N-glycoloylneuraminate. CTP + N-Glycoloyl-neuraminate <=> Diphosphate + CMP-N-glycoloylneuraminate (R04215, EC 2.7.7.43). Catalysed by N-acylneuraminate cytidylyltransferase: EN73_05975.
D-Glucose 1-phosphate <=> UDP-glucose. UTP + D-Glucose 1-phosphate <=> Diphosphate + UDP-glucose (R00289, EC 2.7.7.9). Catalysed by UTP--glucose-1-phosphate uridylyltransferase: EN73_02325.
N-Acetyl-alpha-D-glucosamine 1-phosphate => UDP-N-acetyl-alpha-D-glucosamine. UTP + N-Acetyl-alpha-D-glucosamine 1-phosphate <=> Diphosphate + UDP-N-acetyl-alpha-D-glucosamine (R00416, EC 2.7.7.23). Catalysed by bifunctional UDP-N-acetylglucosamine pyrophosphorylase / glucosamine-1-phosphate N-acetyltransferase: glmU (EN73_07570).

[Other genes on the map]
EN73_02625: UDP-glucose 4-epimerase [K01784; EC 5.1.3.2]
EN73_09180: UDP-glucose 4-epimerase [K01784; EC 5.1.3.2]
EN73_08270: mannose-6-phosphate isomerase [K01809; EC 5.3.1.8]

Name of this pathway: O-Antigen nucleotide sugar biosynthesis - Streptococcus agalactiae NGBS572
KEGG pathway sagg00541
Class: Metabolism > Glycan biosynthesis and metabolism

[Modules complete in this genome]
dTDP-L-Rha biosynthesis, Glc-1P => dTDP-L-Rha (M00793)
CMP-Neu5Ac biosynthesis, bacteria, UDP-GlcNAc => CMP-Neu5Ac (M00922)
